Microbial metabolism in diverse environments - Sinorhizobium fredii NGR234 (part 3 of 3)
KEGG pathway rhi01120
Organism: Sinorhizobium fredii NGR234 (Prokaryotes > Bacteria > Alphaproteobacteria > Sinorhizobium)
Projected from a reference pathway through KEGG orthologs, so not all of it need apply to this organism.

[Further reactions]
* 3'-Phosphoadenylyl sulfate <=> Adenylyl sulfate. 3'-Phosphoadenylyl sulfate + H2O <=> Adenylyl sulfate + Orthophosphate (R00508, EC 3.1.3.7). Catalysed by 3'(2'), 5'-bisphosphate nucleotidase: NGR_b11890, NGR_c25210.
* O-Succinyl-L-homoserine + Hydrogen sulfide <=> L-Homocysteine + Succinate (R01288, EC 2.5.1.-). Catalysed by O-succinylhomoserine sulfhydrylase: metZ (NGR_c01560).
* Methanethiol <=> Hydrogen sulfide. Methanethiol + Oxygen + H2O <=> Hydrogen sulfide + Formaldehyde + Hydrogen peroxide (R01851, EC 1.8.3.4). Catalysed by methanethiol oxidase: NGR_b20980.
* Nitrogen <=> Ammonia. 16 ATP + Nitrogen + 8 Reduced ferredoxin + 8 H+ + 16 H2O <=> 16 Orthophosphate + 16 ADP + 8 Oxidized ferredoxin + 2 Ammonia + Hydrogen (R05185, EC 1.18.6.1). Catalysed by nitrogenase molybdenum-iron protein alpha chain: nifD2, nifD1; nitrogenase iron protein NifH: nifH2, nifH1; nitrogenase molybdenum-iron protein beta chain: nifK2, nifK1.
* Thiosulfate <=> Sulfite. Thiosulfate + Cyanide ion <=> Sulfite + Thiocyanate (R01931, EC 2.8.1.1). Catalysed by thiosulfate/3-mercaptopyruvate sulfurtransferase: sseA (NGR_c14960).
* Parapyruvate <=> Pyruvate. Parapyruvate <=> 2 Pyruvate (R00008, EC 4.1.3.17). Catalysed by 4-hydroxy-4-methyl-2-oxoglutarate aldolase: NGR_b01660, NGR_b14730, NGR_b16370.
* D-Glucose 1-phosphate <=> UDP-glucose. UTP + D-Glucose 1-phosphate <=> Diphosphate + UDP-glucose (R00289, EC 2.7.7.9). Catalysed by UTP--glucose-1-phosphate uridylyltransferase: NGR_b18390, exoN (NGR_c28650).
* UDP-glucose <=> UDP-glucuronate. UDP-glucose + H2O + 2 NAD+ <=> UDP-glucuronate + 2 NADH + 2 H+ (R00286, EC 1.1.1.22). Catalysed by UDPglucose 6-dehydrogenase: ugdH (NGR_c08370).
* 4-Carboxy-4-hydroxy-2-oxoadipate <=> Pyruvate + Oxaloacetate. 4-Carboxy-4-hydroxy-2-oxoadipate <=> Oxaloacetate + Pyruvate (R00350, EC 4.1.3.17). Catalysed by 4-hydroxy-4-methyl-2-oxoglutarate aldolase: NGR_b01660, NGR_b14730, NGR_b16370.
* O-Phospho-L-serine <=> L-Serine. O-Phospho-L-serine + H2O <=> L-Serine + Orthophosphate (R00582, EC 3.1.3.3). Catalysed by phosphoserine phosphatase: serB (NGR_c20220).
* Ethanol <=> Acetaldehyde. Ethanol + NADP+ <=> Acetaldehyde + NADPH + H+ (R00746, EC 1.1.1.2). Catalysed by alcohol dehydrogenase (NADP+): adhC1 (NGR_b01180), NGR_c27350.
* Ethanol <=> Acetaldehyde. Ethanol + NAD+ <=> Acetaldehyde + NADH + H+ (R00754, EC 1.1.1.1). Catalysed by alcohol dehydrogenase: NGR_b16300, NGR_c07250, NGR_c18040, NGR_c25690; S-(hydroxymethyl)glutathione dehydrogenase / alcohol dehydrogenase: adhC2, adhC3, adhC4, adhC6, adhC5; alcohol dehydrogenase, propanol-preferring: NGR_b11340, NGR_c03790, NGR_c26770.
* D-Fructose 1-phosphate <=> Glycerone phosphate. D-Fructose 1-phosphate <=> Glycerone phosphate + D-Glyceraldehyde (R02568, EC 4.1.2.13). Catalysed by fructose-bisphosphate aldolase, class I: fbaB; fructose-bisphosphate aldolase, class II: cbbA1, cbbA2.
* alpha-D-Glucose <=> beta-D-Glucose (R01602, EC 5.1.3.3). Catalysed by aldose 1-epimerase: galM (NGR_c31630).
* D-Glucono-1,5-lactone <=> D-Gluconic acid. D-Glucono-1,5-lactone + H2O <=> D-Gluconic acid (R01519, EC 3.1.1.17). Catalysed by gluconolactonase: gnl (NGR_b22240).
* beta-D-Glucose <=> beta-D-Glucose 6-phosphate. ATP + beta-D-Glucose <=> ADP + beta-D-Glucose 6-phosphate (R01600, EC 2.7.1.2). Catalysed by glucokinase: glk (NGR_c34850).
* alpha-D-Glucose <=> alpha-D-Glucose 6-phosphate. ATP + alpha-D-Glucose <=> ADP + alpha-D-Glucose 6-phosphate (R01786, EC 2.7.1.2). Catalysed by glucokinase: glk.
* D-Glucose 1-phosphate <=> alpha-D-Glucose 6-phosphate (R00959, EC 5.4.2.2). Catalysed by phosphoglucomutase: NGR_c28980; phosphomannomutase / phosphoglucomutase: manB (NGR_b13930).
* myo-Inositol <=> 2,4,6/3,5-Pentahydroxycyclohexanone. myo-Inositol + NAD+ <=> 2,4,6/3,5-Pentahydroxycyclohexanone + NADH + H+ (R01183, EC 1.1.1.18). Catalysed by myo-inositol 2-dehydrogenase / D-chiro-inositol 1-dehydrogenase: idhA1 (NGR_b04350), NGR_b04530, NGR_b19660, idhA2 (NGR_c24190), iolG (NGR_c26010).
* 2,4,6/3,5-Pentahydroxycyclohexanone <=> 3D-3,5/4-Trihydroxycyclohexane-1,2-dione. 2,4,6/3,5-Pentahydroxycyclohexanone <=> 3D-3,5/4-Trihydroxycyclohexane-1,2-dione + H2O (R02782, EC 4.2.1.44). Catalysed by inosose dehydratase: NGR_b04470, NGR_b21640, NGR_c37010.
* 3D-3,5/4-Trihydroxycyclohexane-1,2-dione <=> 5-Deoxy-D-glucuronate. 3D-3,5/4-Trihydroxycyclohexane-1,2-dione + H2O <=> 5-Deoxy-D-glucuronate (R08603, EC 3.7.1.22). Catalysed by 3D-(3,5/4)-trihydroxycyclohexane-1,2-dione acylhydrolase (decyclizing): NGR_b04500, iolD (NGR_c25970), NGR_c37020.
* 5-Deoxy-D-glucuronate <=> 2-Deoxy-5-keto-D-gluconic acid (R08503, EC 5.3.1.30). Catalysed by 5-deoxy-glucuronate isomerase: iolB (NGR_c37000).
* 2-Deoxy-5-keto-D-gluconic acid <=> 2-Deoxy-5-keto-D-gluconic acid 6-phosphate. 2-Deoxy-5-keto-D-gluconic acid + ATP <=> 2-Deoxy-5-keto-D-gluconic acid 6-phosphate + ADP (R05661, EC 2.7.1.92). Catalysed by 5-dehydro-2-deoxygluconokinase: iolC (NGR_c25980), NGR_c37030.
* Benzoyl phosphate <=> Benzoate. Benzoyl phosphate + H2O <=> Benzoate + Orthophosphate (R01421, EC 3.6.1.7). Catalysed by acylphosphatase: NGR_b21490.
* Pyridoxine <=> Pyridoxal. Pyridoxine + NADP+ <=> Pyridoxal + NADPH + H+ (R01708, EC 1.1.1.65). Catalysed by pyridoxine 4-dehydrogenase: NGR_b06210.
* Pyridoxamine <=> Pyridoxal. Pyridoxamine + H2O + Oxygen <=> Pyridoxal + Ammonia + Hydrogen peroxide (R01710, EC 1.4.3.5). Catalysed by pyridoxamine 5'-phosphate oxidase: pdxH (NGR_c05140).
* Pyridoxine <=> Pyridoxal. Pyridoxine + Oxygen <=> Pyridoxal + Hydrogen peroxide (R01711, EC 1.4.3.5). Catalysed by pyridoxamine 5'-phosphate oxidase: pdxH.
* L-Homoserine <=> O-Phospho-L-homoserine. ATP + L-Homoserine <=> ADP + O-Phospho-L-homoserine (R01771, EC 2.7.1.39). Catalysed by homoserine kinase type II: thrB (NGR_b07000), thrB (NGR_c05340).
* O-Phospho-L-homoserine <=> L-Threonine. O-Phospho-L-homoserine + H2O <=> L-Threonine + Orthophosphate (R01466, EC 4.2.3.1). Catalysed by threonine synthase: thrC (NGR_c05430).
* L-Threonine <=> Glycine. L-Threonine <=> Glycine + Acetaldehyde (R00751, EC 4.1.2.48). Catalysed by threonine aldolase: NGR_b06890, NGR_c28700.
* L-Homoserine <=> L-Aspartate 4-semialdehyde. L-Homoserine + NAD+ <=> L-Aspartate 4-semialdehyde + NADH + H+ (R01773, EC 1.1.1.3). Catalysed by homoserine dehydrogenase: thrA (NGR_b07030), thrA (NGR_c14020).
* L-Homoserine <=> L-Aspartate 4-semialdehyde. L-Homoserine + NADP+ <=> L-Aspartate 4-semialdehyde + NADPH + H+ (R01775, EC 1.1.1.3). Catalysed by homoserine dehydrogenase: thrA.
* L-Homoserine <=> O-Succinyl-L-homoserine. Succinyl-CoA + L-Homoserine <=> CoA + O-Succinyl-L-homoserine (R01777, EC 2.3.1.46). Catalysed by homoserine O-succinyltransferase/O-acetyltransferase: metA (NGR_c31610).
* Pectate <=> 4-(4-Deoxy-alpha-D-gluc-4-enuronosyl)-D-galacturonate. Pectate <=> 4-(4-Deoxy-alpha-D-gluc-4-enuronosyl)-D-galacturonate + Pectate (R02361, EC 4.2.2.2). Catalysed by pectate lyase: NGR_b12120.
* L-Rhamnose <=> L-Rhamnulose (R02437, EC 5.3.1.14). Catalysed by L-rhamnose isomerase / sugar isomerase: NGR_c02420.
* (S)-Lactaldehyde <=> (S)-Lactate. (S)-Lactaldehyde + NAD+ + H2O <=> (S)-Lactate + NADH + H+ (R01446, EC 1.2.1.22). Catalysed by lactaldehyde dehydrogenase / glycolaldehyde dehydrogenase: NGR_b14320.
* D-Mannonate <=> D-Fructuronate. D-Mannonate + NAD+ <=> D-Fructuronate + NADH + H+ (R02454, EC 1.1.1.57). Catalysed by fructuronate reductase: NGR_b20770.
* epsilon-Caprolactone <=> 6-Hydroxyhexanoic acid. epsilon-Caprolactone + H2O <=> 6-Hydroxyhexanoic acid (R03751, EC 3.1.1.17). Catalysed by gluconolactonase: gnl.
* 4-Hydroxyphenylacetate <=> 3,4-Dihydroxyphenylacetate. 4-Hydroxyphenylacetate + Oxygen + NADH + H+ <=> 3,4-Dihydroxyphenylacetate + NAD+ + H2O (R02698, EC 1.14.14.9). Catalysed by 4-hydroxyphenylacetate 3-monooxygenase: hpaB (NGR_b20090).
* N-Succinyl-LL-2,6-diaminoheptanedioate <=> LL-2,6-Diaminoheptanedioate. N-Succinyl-LL-2,6-diaminoheptanedioate + H2O <=> Succinate + LL-2,6-Diaminoheptanedioate (R02734, EC 3.5.1.18). Catalysed by succinyl-diaminopimelate desuccinylase: dapE (NGR_c00610).
* LL-2,6-Diaminoheptanedioate <=> meso-2,6-Diaminoheptanedioate (R02735, EC 5.1.1.7). Catalysed by diaminopimelate epimerase: dapF (NGR_c32280).
* meso-2,6-Diaminoheptanedioate <=> L-Lysine. meso-2,6-Diaminoheptanedioate <=> L-Lysine + CO2 (R00451, EC 4.1.1.20). Catalysed by diaminopimelate decarboxylase: NGR_a00720, NGR_b03530, NGR_c26960.
* L-Fuculose 1-phosphate <=> (S)-Lactaldehyde + Glycerone phosphate. L-Fuculose 1-phosphate <=> Glycerone phosphate + (S)-Lactaldehyde (R02262, EC 4.1.2.17). Catalysed by L-fuculose-phosphate aldolase: fucA (NGR_b11590).
* 2-Carboxy-2,5-dihydro-5-oxofuran-2-acetate <=> 3-Carboxy-cis,cis-muconate (R03307, EC 5.5.1.2). Catalysed by 3-carboxy-cis,cis-muconate cycloisomerase: pcaB (NGR_b21200).
* 2-Carboxy-2,5-dihydro-5-oxofuran-2-acetate <=> 2-Oxo-2,3-dihydrofuran-5-acetate. 2-Carboxy-2,5-dihydro-5-oxofuran-2-acetate <=> 2-Oxo-2,3-dihydrofuran-5-acetate + CO2 (R03470, EC 4.1.1.44). Catalysed by 4-carboxymuconolactone decarboxylase: NGR_b14440, NGR_b21230.
* 3-Hydroxy-3-(4-methylpent-3-en-1-yl)glutaryl-CoA <=> 7-Methyl-3-oxo-6-octenoyl-CoA. 3-Hydroxy-3-(4-methylpent-3-en-1-yl)glutaryl-CoA <=> 7-Methyl-3-oxo-6-octenoyl-CoA + Acetate (R08090, EC 4.1.3.4). Catalysed by hydroxymethylglutaryl-CoA lyase: NGR_b11640.
* (2E)-5-Methylhexa-2,4-dienoyl-CoA <=> 3-Hydroxy-5-methylhex-4-enoyl-CoA. (2E)-5-Methylhexa-2,4-dienoyl-CoA + H2O <=> 3-Hydroxy-5-methylhex-4-enoyl-CoA (R08093, EC 4.2.1.17). Catalysed by enoyl-CoA hydratase: NGR_c37150; 3-hydroxyacyl-CoA dehydrogenase / enoyl-CoA hydratase / 3-hydroxybutyryl-CoA epimerase: fadB.
* 3-Hydroxy-5-methylhex-4-enoyl-CoA <=> 5-Methyl-3-oxo-4-hexenoyl-CoA. 3-Hydroxy-5-methylhex-4-enoyl-CoA + NAD+ <=> 5-Methyl-3-oxo-4-hexenoyl-CoA + NADH + H+ (R08094, EC 1.1.1.35). Catalysed by 3-hydroxyacyl-CoA dehydrogenase / enoyl-CoA hydratase / 3-hydroxybutyryl-CoA epimerase: fadB.
* O-Phospho-L-serine <=> 3-Phosphonooxypyruvate. O-Phospho-L-serine + 2-Oxoglutarate <=> 3-Phosphonooxypyruvate + L-Glutamate (R04173, EC 2.6.1.52). Catalysed by phosphoserine aminotransferase: serC (NGR_c27710).
* 2,3,4,5-Tetrahydrodipicolinate <=> (2S,4S)-4-Hydroxy-2,3,4,5-tetrahydrodipicolinate. 2,3,4,5-Tetrahydrodipicolinate + NAD+ + H2O <=> (2S,4S)-4-Hydroxy-2,3,4,5-tetrahydrodipicolinate + NADH + H+ (R04198, EC 1.17.1.8). Catalysed by 4-hydroxy-tetrahydrodipicolinate reductase: dapB (NGR_c34880).
* 2,3,4,5-Tetrahydrodipicolinate <=> (2S,4S)-4-Hydroxy-2,3,4,5-tetrahydrodipicolinate. 2,3,4,5-Tetrahydrodipicolinate + NADP+ + H2O <=> (2S,4S)-4-Hydroxy-2,3,4,5-tetrahydrodipicolinate + NADPH + H+ (R04199, EC 1.17.1.8). Catalysed by 4-hydroxy-tetrahydrodipicolinate reductase: dapB.
* Protoanemonin <=> cis-Acetylacrylate. Protoanemonin + H2O <=> cis-Acetylacrylate (R05510, EC 3.1.1.45). Catalysed by carboxymethylenebutenolidase: NGR_c03800.
* 2,3,4,5-Tetrahydrodipicolinate <=> N-Succinyl-2-L-amino-6-oxoheptanedioate. Succinyl-CoA + 2,3,4,5-Tetrahydrodipicolinate + H2O <=> CoA + N-Succinyl-2-L-amino-6-oxoheptanedioate (R04365, EC 2.3.1.117). Catalysed by 2,3,4,5-tetrahydropyridine-2,6-dicarboxylate N-succinyltransferase: dapD (NGR_c00680).
* N-Succinyl-LL-2,6-diaminoheptanedioate <=> N-Succinyl-2-L-amino-6-oxoheptanedioate. N-Succinyl-LL-2,6-diaminoheptanedioate + 2-Oxoglutarate <=> N-Succinyl-2-L-amino-6-oxoheptanedioate + L-Glutamate (R04475, EC 2.6.1.17). Catalysed by acetylornithine/N-succinyldiaminopimelate aminotransferase: argD (NGR_c01510).
* 4-Carboxy-4-hydroxy-2-oxoadipate <=> (1E,3E)-4-Hydroxybuta-1,3-diene-1,2,4-tricarboxylate. 4-Carboxy-4-hydroxy-2-oxoadipate <=> (1E)-4-Oxobut-1-ene-1,2,4-tricarboxylate + H2O (R04478, EC 4.2.1.83). Catalysed by 4-oxalmesaconate hydratase: NGR_b14820, NGR_b16280.
* cis-4-Carboxymethylenebut-2-en-4-olide <=> 2-Maleylacetate. cis-4-Carboxymethylenebut-2-en-4-olide + H2O <=> 2-Maleylacetate (R03893, EC 3.1.1.45). Catalysed by carboxymethylenebutenolidase: NGR_c03800.
* 3-Sulfocatechol <=> 2-Hydroxymuconate. 3-Sulfocatechol + Oxygen + H2O <=> 2-Hydroxymuconate + Sulfite (R07795, EC 1.13.11.2). Catalysed by catechol 2,3-dioxygenase: NGR_c07430.
* Ethanol <=> Acetaldehyde. Ethanol + 2 Ferricytochrome c <=> 2 Ferrocytochrome c + Acetaldehyde + 2 H+ (R05198, EC 1.1.2.8). Catalysed by alcohol dehydrogenase (cytochrome c): NGR_b03250.
* 2-Chloroethanol <=> Chloroacetaldehyde. 2-Chloroethanol + 2 Ferricytochrome c <=> Chloroacetaldehyde + 2 Ferrocytochrome c + 2 H+ (R05285, EC 1.1.2.8). Catalysed by alcohol dehydrogenase (cytochrome c): NGR_b03250.
* Chloroacetaldehyde <=> Chloroacetic acid. Chloroacetaldehyde + NAD+ + H2O <=> Chloroacetic acid + NADH + H+ (R05286, EC 1.2.1.3). Catalysed by aldehyde dehydrogenase (NAD+): NGR_b06360, NGR_b06430, NGR_b06980, NGR_b12880, NGR_c25410.
* Chloroacetic acid <=> Glycolate. Chloroacetic acid + H2O <=> Glycolate + Hydrochloric acid (R05287, EC 3.8.1.2). Catalysed by 2-haloacid dehalogenase: NGR_b06290, NGR_b06590, NGR_b06620, NGR_c05550, NGR_c06140, NGR_c06220, putative S-2-haloacid dehalogenase (NGR_c07220).
* trans-3-Chloro-2-propene-1-ol <=> trans-3-Chloroallyl aldehyde. trans-3-Chloro-2-propene-1-ol + NAD+ <=> trans-3-Chloroallyl aldehyde + NADH + H+ (R05233, EC 1.1.1.1). Catalysed by alcohol dehydrogenase: NGR_b16300, NGR_c07250, NGR_c18040, NGR_c25690; S-(hydroxymethyl)glutathione dehydrogenase / alcohol dehydrogenase: adhC2, adhC3, adhC4, adhC6, adhC5; alcohol dehydrogenase, propanol-preferring: NGR_b11340, NGR_c03790, NGR_c26770.
* trans-3-Chloroallyl aldehyde <=> trans-3-Chloroacrylic acid. trans-3-Chloroallyl aldehyde + H2O <=> trans-3-Chloroacrylic acid + 2 H+ (R05237, EC 1.2.1.3). Catalysed by aldehyde dehydrogenase (NAD+): NGR_b06360, NGR_b06430, NGR_b06980, NGR_b12880, NGR_c25410.
* cis-3-Chloro-2-propene-1-ol <=> cis-3-Chloroallyl aldehyde. cis-3-Chloro-2-propene-1-ol + NAD+ <=> cis-3-Chloroallyl aldehyde + NADH + H+ (R05234, EC 1.1.1.1). Catalysed by alcohol dehydrogenase: NGR_b16300, NGR_c07250, NGR_c18040, NGR_c25690; S-(hydroxymethyl)glutathione dehydrogenase / alcohol dehydrogenase: adhC2, adhC3, adhC4, adhC6, adhC5; alcohol dehydrogenase, propanol-preferring: NGR_b11340, NGR_c03790, NGR_c26770.
* cis-3-Chloroallyl aldehyde <=> cis-3-Chloroacrylic acid. cis-3-Chloroallyl aldehyde + H2O <=> cis-3-Chloroacrylic acid + 2 H+ (R05238, EC 1.2.1.3). Catalysed by aldehyde dehydrogenase (NAD+): NGR_b06360, NGR_b06430, NGR_b06980, NGR_b12880, NGR_c25410.
* 3-Vinylcatechol <=> 2-Hydroxy-6-oxoocta-2,4,7-trienoate. 3-Vinylcatechol + Oxygen <=> 2-Hydroxy-6-oxoocta-2,4,7-trienoate (R05404, EC 1.13.11.2). Catalysed by catechol 2,3-dioxygenase: NGR_c07430.
* Phenylacetaldehyde <=> Phenylacetic acid. Phenylacetaldehyde + NAD+ + H2O <=> Phenylacetic acid + NADH + H+ (R02536, EC 1.2.1.39). Catalysed by phenylacetaldehyde dehydrogenase: NGR_b04600.
* 3-(3-Hydroxyphenyl)propanoic acid <=> 3-(2,3-Dihydroxyphenyl)propanoate. 3-(3-Hydroxyphenyl)propanoic acid + Oxygen + NADH + H+ <=> 3-(2,3-Dihydroxyphenyl)propanoate + H2O + NAD+ (R06786, EC 1.14.13.127). Catalysed by 3-(3-hydroxy-phenyl)propionate hydroxylase: NGR_c25670.
* Phenylpropanoate <=> cis-3-(Carboxy-ethyl)-3,5-cyclo-hexadiene-1,2-diol. Phenylpropanoate + Oxygen + NADH + H+ <=> cis-3-(Carboxy-ethyl)-3,5-cyclo-hexadiene-1,2-diol + NAD+ (R06782, EC 1.14.12.19). Catalysed by 3-phenylpropionate/trans-cinnamate dioxygenase ferredoxin reductase component: NGR_b07640, NGR_b14750, NGR_b16350, NGR_b17090, mocF, NGR_c04050; 3-phenylpropionate/trans-cinnamate dioxygenase ferredoxin component: NGR_b17100, mocE.
* 4-Chlorocatechol <=> 3-Chloro-cis,cis-muconate. 4-Chlorocatechol + Oxygen <=> 3-Chloro-cis,cis-muconate (R04258, EC 1.13.11.1). Catalysed by catechol 1,2-dioxygenase: NGR_b05930.
* 4-Chlorocatechol <=> 5-Chloro-2-hydroxymuconic semialdehyde. 4-Chlorocatechol + Oxygen <=> 5-Chloro-2-hydroxymuconic semialdehyde (R05406, EC 1.13.11.2). Catalysed by catechol 2,3-dioxygenase: NGR_c07430.
* Lactoyl-CoA <=> (S)-Lactate. Lactoyl-CoA + Acetate <=> (S)-Lactate + Acetyl-CoA (R05508, EC 2.8.3.1). Catalysed by propionate CoA-transferase: NGR_c33020.
* cis-2-Chloro-4-carboxymethylenebut-2-en-1,4-olide <=> 2-Chloromaleylacetate. cis-2-Chloro-4-carboxymethylenebut-2-en-1,4-olide + H2O <=> 2-Chloromaleylacetate (R05511, EC 3.1.1.45). Catalysed by carboxymethylenebutenolidase: NGR_c03800.
* trans-4-Carboxymethylenebut-2-en-4-olide <=> 2-Maleylacetate. trans-4-Carboxymethylenebut-2-en-4-olide + H2O <=> 2-Maleylacetate (R06838, EC 3.1.1.45). Catalysed by carboxymethylenebutenolidase: NGR_c03800.
* Urea-1-carboxylate <=> CO2. Urea-1-carboxylate + H2O <=> 2 CO2 + 2 Ammonia (R00005, EC 3.5.1.54). Catalysed by allophanate hydrolase: NGR_b03920.
* Biuret <=> Urea-1-carboxylate. Biuret + H2O <=> Urea-1-carboxylate + Ammonia (R05563, EC 3.5.1.84). Catalysed by biuret amidohydrolase: NGR_b03940, NGR_b03960.
* D-Mannonate <=> 2-Dehydro-3-deoxy-D-gluconate. D-Mannonate <=> 2-Dehydro-3-deoxy-D-gluconate + H2O (R05606, EC 4.2.1.8). Catalysed by mannonate dehydratase: NGR_b15780, uxuA (NGR_b19260).
* 2,5-Dichloro-carboxymethylenebut-2-en-4-olide <=> 2,5-Dichloro-4-oxohex-2-enedioate. 2,5-Dichloro-carboxymethylenebut-2-en-4-olide + H2O <=> 2,5-Dichloro-4-oxohex-2-enedioate (R06835, EC 3.1.1.45). Catalysed by carboxymethylenebutenolidase: NGR_c03800.
* 4'-Hydroxyacetophenone <=> 4-Hydroxyphenyl acetate. 4'-Hydroxyacetophenone + NADPH + H+ + Oxygen <=> 4-Hydroxyphenyl acetate + NADP+ + H2O (R06892, EC 1.14.13.84). Catalysed by 4-hydroxyacetophenone monooxygenase: NGR_a03290.
* 1-Hydroxymethylnaphthalene <=> 1-Naphthaldehyde. 1-Hydroxymethylnaphthalene + NAD+ <=> 1-Naphthaldehyde + NADH + H+ (R06917, EC 1.1.1.1). Catalysed by alcohol dehydrogenase: NGR_b16300, NGR_c07250, NGR_c18040, NGR_c25690; S-(hydroxymethyl)glutathione dehydrogenase / alcohol dehydrogenase: adhC2, adhC3, adhC4, adhC6, adhC5; alcohol dehydrogenase, propanol-preferring: NGR_b11340, NGR_c03790, NGR_c26770.
* (2-Naphthyl)methanol <=> 2-Naphthaldehyde. (2-Naphthyl)methanol + NAD+ <=> 2-Naphthaldehyde + NADH + H+ (R06927, EC 1.1.1.1). Catalysed by alcohol dehydrogenase: NGR_b16300, NGR_c07250, NGR_c18040, NGR_c25690; S-(hydroxymethyl)glutathione dehydrogenase / alcohol dehydrogenase: adhC2, adhC3, adhC4, adhC6, adhC5; alcohol dehydrogenase, propanol-preferring: NGR_b11340, NGR_c03790, NGR_c26770.
* Phenylacetonitrile <=> 2-Phenylacetamide. Phenylacetonitrile + H2O <=> 2-Phenylacetamide (R07854, EC 4.2.1.84). Catalysed by nitrile hydratase subunit alpha: nthA; nitrile hydratase subunit beta: nthB.
* Bromoxynil <=> 3,5-Dibromo-4-hydroxybenzamide. Bromoxynil + H2O <=> 3,5-Dibromo-4-hydroxybenzamide (R07780, EC 4.2.1.84). Catalysed by nitrile hydratase subunit alpha: nthA; nitrile hydratase subunit beta: nthB.
* Benzonitrile <=> Benzamide. Benzonitrile + H2O <=> Benzamide (R05596, EC 4.2.1.84). Catalysed by nitrile hydratase subunit alpha: nthA; nitrile hydratase subunit beta: nthB.
* 3-Fluorocatechol <=> 2-Fluoro-cis,cis-muconate. 3-Fluorocatechol + Oxygen <=> 2-Fluoro-cis,cis-muconate (R08114, EC 1.13.11.1). Catalysed by catechol 1,2-dioxygenase: NGR_b05930.
* 5-Fluoromuconolactone <=> 2-Maleylacetate. 5-Fluoromuconolactone + H2O <=> 2-Maleylacetate + Hydrofluoric acid (R08120, EC 3.1.1.45). Catalysed by carboxymethylenebutenolidase: NGR_c03800.
* 4-Fluorocatechol <=> 3-Fluoro-cis,cis-muconate. 4-Fluorocatechol + Oxygen <=> 3-Fluoro-cis,cis-muconate (R08115, EC 1.13.11.1). Catalysed by catechol 1,2-dioxygenase: NGR_b05930.
* 4-Fluoromuconolactone <=> 2-Maleylacetate. 4-Fluoromuconolactone + H2O <=> 2-Maleylacetate + Hydrofluoric acid (R08121, EC 3.1.1.45). Catalysed by carboxymethylenebutenolidase: NGR_c03800.
* L-Fucose <=> L-Fucono-1,5-lactone. L-Fucose + NAD+ <=> L-Fucono-1,5-lactone + NADH + H+ (R08926, EC 1.1.1.122). Catalysed by D-threo-aldose 1-dehydrogenase: NGR_c06500, NGR_c06510, NGR_c33670.
* L-Fucono-1,5-lactone <=> L-Fuconate. L-Fucono-1,5-lactone + H2O <=> L-Fuconate (R10689, EC 3.1.1.120). Catalysed by L-fucono-1,5-lactonase: NGR_c33720.
* L-Fuconate <=> 2-Dehydro-3-deoxy-L-fuconate. L-Fuconate <=> 2-Dehydro-3-deoxy-L-fuconate + H2O (R03688, EC 4.2.1.68). Catalysed by L-fuconate dehydratase: NGR_b21680.
* 2-Dehydro-3-deoxy-L-fuconate <=> 2,4-Diketo-3-deoxy-L-fuconate. 2-Dehydro-3-deoxy-L-fuconate + NAD+ <=> 2,4-Diketo-3-deoxy-L-fuconate + NADH + H+ (R10690, EC 1.1.1.434). Catalysed by 2-dehydro-3-deoxy-L-fuconate 4-dehydrogenase: NGR_c29880.
* Tetrachlorocatechol <=> Tetrachloro-cis,cis-muconate. Tetrachlorocatechol + Oxygen <=> Tetrachloro-cis,cis-muconate (R09134, EC 1.13.11.1). Catalysed by catechol 1,2-dioxygenase: NGR_b05930.
* 2,3,5-Trichlorodienelactone <=> 2,3,5-Trichloromaleylacetate. 2,3,5-Trichlorodienelactone + H2O <=> 2,3,5-Trichloromaleylacetate (R09136, EC 3.1.1.45). Catalysed by carboxymethylenebutenolidase: NGR_c03800.
* 3-Chloro-2-methyldienelactone <=> 3-Chloro-2-methylmaleylacetate. 3-Chloro-2-methyldienelactone + H2O <=> 3-Chloro-2-methylmaleylacetate (R09220, EC 3.1.1.45). Catalysed by carboxymethylenebutenolidase: NGR_c03800.
* 2-Chloro-5-methyl-cis-dienelactone <=> 2-Chloro-5-methylmaleylacetate. 2-Chloro-5-methyl-cis-dienelactone + H2O <=> 2-Chloro-5-methylmaleylacetate (R09222, EC 3.1.1.45). Catalysed by carboxymethylenebutenolidase: NGR_c03800.
* D-erythro-3-Hydroxyaspartate <=> Glyoxylate + Glycine. D-erythro-3-Hydroxyaspartate <=> Glycine + Glyoxylate (R09718, EC 4.1.3.41). Catalysed by 3-hydroxy-D-aspartate aldolase: NGR_b19530.
* 1D-chiro-Inositol <=> 1-Keto-D-chiro-inositol. 1D-chiro-Inositol + NAD+ <=> 1-Keto-D-chiro-inositol + NADH + H+ (R09951, EC 1.1.1.369). Catalysed by myo-inositol 2-dehydrogenase / D-chiro-inositol 1-dehydrogenase: idhA1, NGR_b04530, NGR_b19660, idhA2, iolG.
* 1-Keto-D-chiro-inositol <=> 2,4,6/3,5-Pentahydroxycyclohexanone (R09952, EC 5.3.99.11). Catalysed by 2-keto-myo-inositol isomerase: NGR_b20550, NGR_c25960.
* Methanesulfonic acid <=> Sulfite. Methanesulfonic acid + Reduced FMN + Oxygen <=> FMN + Sulfite + H2O + Formaldehyde (R10206, EC 1.14.14.34, 1.14.14.5). Catalysed by FMN reductase: NGR_b01820; alkanesulfonate monooxygenase: ssuD (NGR_c25640).
* 2-Furoyl-CoA <=> S-(5-Hydroxy-2-furoyl)-CoA. 2-Furoyl-CoA + Acceptor + H2O <=> S-(5-Hydroxy-2-furoyl)-CoA + Reduced acceptor (R02987, EC 1.3.99.8). Catalysed by 2-furoyl-CoA dehydrogenase 2Fe-2S iron sulfur subunit: NGR_c05960.

[Other genes on the map]
* NGR_b17660: 4-deoxy-L-threo-5-hexosulose-uronate ketol-isomerase [K01815; EC 5.3.1.17]
* NGR_b12890: fucose dissimilation pathway protein [K02431; EC 5.1.3.29]
* NGR_c01080: putative RbsD/FucU transport protein [K02431; EC 5.1.3.29]
* NGR_b07650: ferredoxin VI [K04755]
* NGR_b14760: putative ferredoxin, 2Fe-2s [K04755]
* NGR_b16340: putative ferredoxin, 2Fe-2s [K04755]
* NGR_c16660: putative ferredoxin, 2Fe-2S [K04755]

[Modules complete in this genome]
* Pentose phosphate pathway (Pentose phosphate cycle) (M00004)
* Pentose phosphate pathway, oxidative phase, glucose-6P => ribulose-5P (M00006)
* Pentose phosphate pathway, non-oxidative phase, fructose-6P => ribose-5P (M00007)
* Entner-Doudoroff pathway, glucose-6P => glyceraldehyde-3P + pyruvate (M00008)
* Assimilatory nitrate reduction, nitrate => ammonia (M00531)
* Phosphate acetyltransferase-acetate kinase pathway, acetyl-CoA => acetate (M00579)
* CAM (Crassulacean acid metabolism), light (M00169)
* Nitrogen fixation, nitrogen => ammonia (M00175)
* Ectoine degradation, ectoine => aspartate (M00919)
